Peptidoglycan biosynthesis in Streptomyces albus
Subsystem of KBase model GCF_000827005.1, a genome-scale metabolic model of Streptomyces albus. It holds 7 reactions and 6 genes.
The model file names no subsystems; reactions are grouped by the subsystem or pathway that their identifiers have in BiGG, VMH, KEGG or MetaCyc, so a group may be only a fragment of its pathway.

1. Undecaprenyl-diphosphate phosphohydrolase (rxn03901_c0), EC 3.6.1.27
   H2O + Bactoprenyl diphosphate -> Phosphate + 2 H+ + Undecaprenylphosphate  (cytosol)
   Genes: SLNWT_RS05770 and SLNWT_RS30475

2. UDPMurAc(oyl-L-Ala-D-gamma-Glu-L-Lys-D-Ala-D-Ala):undecaprenyl-phosphate phospho-N-acetylmuramoyl-pentapeptide-transferase (rxn03903_c0), EC 2.7.8.13
   Undecaprenylphosphate + UDPMurAc(oyl-L-Ala-D-gamma-Glu-L-Lys-D-Ala-D-Ala) <-> UMP + MurAc(oyl-L-Ala-D-gamma-Glu-L-Lys-D-Ala-D-Ala)-diphospho- undecaprenol  (cytosol)
   Genes: SLNWT_RS26725

3. UDP-N-acetylmuramoyl-L-alanyl-gamma-D-glutamyl-meso-2,6-diaminopimeloyl-D-alanyl-D-alanine:undecaprenyl-phosphate phospho-N-acetylmuramoyl-pentapeptide-transferase (rxn03904_c0), EC 2.7.8.13
   Undecaprenylphosphate + UDP-N-acetylmuramoyl-L-alanyl-D-glutamyl-6-carboxy-L-lysyl-D-alanyl- D-alanine <-> UMP + Undecaprenyl-diphospho-N-acetylmuramoyl-L-alanyl-D-glutamyl-meso-2-6-diaminopimeloyl-D-alanyl-D-alanine  (cytosol)
   Genes: SLNWT_RS26725

4. UDP-N-acetyl-D-glucosamine:undecaprenyl-diphospho-N-acetylmuramoyl-L-alanyl-gamma-D-glutamyl-meso-2,6-diaminopimeloyl-D-alanyl-D-alanine 4-beta-N-acetylglucosaminlytransferase (rxn03408_c0), EC 2.4.1.227
   UDP-N-acetylglucosamine + Undecaprenyl-diphospho-N-acetylmuramoyl-L-alanyl-D-glutamyl-meso-2-6-diaminopimeloyl-D-alanyl-D-alanine <-> UDP + Undecaprenyl-diphospho-N-acetylmuramoyl--N-acetylglucosamine-L-ala-D-glu-meso-2-6-diaminopimeloyl-D-ala-D-ala  (cytosol)
   Genes: SLNWT_RS26740

5. Undecaprenyl-diphospho-N-acetylmuramoyl-(N-acetylglucosamine)- (rxn03409_c0), EC 6.3.1.2
   ATP + NH3 + Undecaprenyl-diphospho-N-acetylmuramoyl--N-acetylglucosamine-L-ala-D-glu-meso-2-6-diaminopimeloyl-D-ala-D-ala -> ADP + Phosphate + H+ + Undecaprenyl-diphospho-N-acetylmuramoyl-(N-acetylglucosamine)-L-alanyl-D-glutaminyl-meso-2,6-diaminopimeloyl-D-alanyl-D-alanine  (cytosol)
   Genes: SLNWT_RS26170 and SLNWT_RS25990

6. UDP-N-acetyl-D-glucosamine:N-acetyl-alpha-D-muramyl(oyl-L-Ala-gamma-D-Glu-L-Lys-D-Ala-D-Ala)-diphosphoundecaprenol 4-beta-N-acetylglucosaminlytransferase (rxn03933_c0), EC 2.4.1.227
   UDP-N-acetylglucosamine + MurAc(oyl-L-Ala-D-gamma-Glu-L-Lys-D-Ala-D-Ala)-diphospho- undecaprenol <-> UDP + Undecaprenyl-diphospho-N-acetylmuramoyl-(N-acetylglucosamine)-L-alanyl-gamma-D-glutamyl-L-lysyl-D-alanyl-D-alanine  (cytosol)
   Genes: SLNWT_RS26740

7. Undecaprenyl-diphospho-N-acetylmuramoyl-(N-acetylglucosamine)-L-alanyl-gamma-D-glutamyl-L-lysyl-D-alanyl-D-alanine:ammonia ligase (ADP-forming) (rxn03407_c0), EC 6.3.5.-
   ATP + NH3 + Undecaprenyl-diphospho-N-acetylmuramoyl-(N-acetylglucosamine)-L-alanyl-gamma-D-glutamyl-L-lysyl-D-alanyl-D-alanine -> ADP + Phosphate + H+ + Undecaprenyl-diphospho-N-acetylmuramoyl-(N-acetylglucosamine)-L-alanyl-D-isoglutaminyl-L-lysyl-D-alanyl-D-alanine  (cytosol)
   Genes: SLNWT_RS26170 and SLNWT_RS25990

Genes: SLNWT_RS26740, SLNWT_RS26725, SLNWT_RS26170, SLNWT_RS25990, SLNWT_RS05770, SLNWT_RS30475